# Galactose metabolism - Burkholderia thailandensis E444
KEGG pathway btj00052
Organism: Burkholderia thailandensis E444 (Prokaryotes > Bacteria > Betaproteobacteria > Burkholderia)
Genes are placed on KEGG's reference pathway by orthology. The organism may not use every step.
Class: Metabolism > Carbohydrate metabolism

## Galactonate degradation, De Ley-Doudoroff pathway, galactonate => glycerate-3P (module M00552, complete in this genome)
1. D-Galactonate => 2-Dehydro-3-deoxy-D-galactonate. D-Galactonate <=> 2-Dehydro-3-deoxy-D-galactonate + H2O (R03033, EC 4.2.1.6). Catalysed by galactonate dehydratase: dgoD (BTJ_1854).
2. 2-Dehydro-3-deoxy-D-galactonate => 2-Dehydro-3-deoxy-6-phospho-D-galactonate. ATP + 2-Dehydro-3-deoxy-D-galactonate <=> ADP + 2-Dehydro-3-deoxy-6-phospho-D-galactonate (R03387, EC 2.7.1.58). Catalysed by 2-dehydro-3-deoxygalactonokinase: BTJ_2941.
3. 2-Dehydro-3-deoxy-6-phospho-D-galactonate => D-Glyceraldehyde 3-phosphate. 2-Dehydro-3-deoxy-6-phospho-D-galactonate <=> Pyruvate + D-Glyceraldehyde 3-phosphate (R01064, EC 4.1.2.21). Catalysed by 2-dehydro-3-deoxyphosphogalactonate aldolase: BTJ_2942.
4. D-Glyceraldehyde 3-phosphate => 3-Phospho-D-glyceroyl phosphate. D-Glyceraldehyde 3-phosphate + Orthophosphate + NAD+ <=> 3-Phospho-D-glyceroyl phosphate + NADH + H+ (R01061, EC 1.2.1.12). Catalysed by glyceraldehyde 3-phosphate dehydrogenase (phosphorylating): gap (BTJ_2960).
5. 3-Phospho-D-glyceroyl phosphate => 3-Phospho-D-glycerate. ATP + 3-Phospho-D-glycerate <=> ADP + 3-Phospho-D-glyceroyl phosphate (R01512, EC 2.7.2.3). Catalysed by phosphoglycerate kinase: BTJ_1763.

## Galactose degradation, Leloir pathway, galactose => alpha-D-glucose-1P (module M00632, partly present)
1. D-Galactose <=> alpha-D-Galactose (R10619, EC 5.1.3.3). Catalysed by aldose 1-epimerase: BTJ_775, BTJ_2948.
2. alpha-D-Galactose => alpha-D-Galactose 1-phosphate. Reaction R01092. No gene is listed for this step.
3. alpha-D-Galactose 1-phosphate + UDP-glucose <=> UDP-alpha-D-galactose + D-Glucose 1-phosphate. Reaction R00955. No gene is listed for this step.
4. UDP-alpha-D-galactose <=> UDP-glucose. UDP-glucose <=> UDP-alpha-D-galactose (R00291, EC 5.1.3.2). Catalysed by UDP-glucose 4-epimerase: galE (BTJ_3228).

## Further reactions
D-Tagatose 6-phosphate <=> D-Tagatose 1,6-bisphosphate. D-Tagatose 6-phosphate + ATP <=> D-Tagatose 1,6-bisphosphate + ADP (R03236, EC 2.7.1.11). Catalysed by 6-phosphofructokinase 2: BTJ_4742.
D-Tagatose 1,6-bisphosphate <=> Glycerone phosphate + D-Glyceraldehyde 3-phosphate (R01069, EC 4.1.2.40). Catalysed by D-tagatose-1,6-bisphosphate aldolase subunit GatZ/KbaZ: BTJ_1732.
D-Tagatose 6-phosphate <=> D-Tagatose 1,6-bisphosphate. CTP + D-Tagatose 6-phosphate <=> CDP + D-Tagatose 1,6-bisphosphate (R03237, EC 2.7.1.11). Catalysed by 6-phosphofructokinase 2: BTJ_4742.
D-Tagatose 6-phosphate <=> D-Tagatose 1,6-bisphosphate. UTP + D-Tagatose 6-phosphate <=> UDP + D-Tagatose 1,6-bisphosphate (R03238, EC 2.7.1.11). Catalysed by 6-phosphofructokinase 2: BTJ_4742.
D-Tagatose 6-phosphate <=> D-Tagatose 1,6-bisphosphate. ITP + D-Tagatose 6-phosphate <=> IDP + D-Tagatose 1,6-bisphosphate (R03239, EC 2.7.1.11). Catalysed by 6-phosphofructokinase 2: BTJ_4742.
alpha-D-Glucose <=> alpha-D-Glucose 6-phosphate. ATP + alpha-D-Glucose <=> ADP + alpha-D-Glucose 6-phosphate (R01786, EC 2.7.1.2). Catalysed by glucokinase: glk (BTJ_3312).
D-Glucose 1-phosphate <=> UDP-glucose. UTP + D-Glucose 1-phosphate <=> Diphosphate + UDP-glucose (R00289, EC 2.7.7.9). Catalysed by UTP--glucose-1-phosphate uridylyltransferase: galU (BTJ_1062), galU (BTJ_5021), galU (BTJ_3124).
D-Glucose 1-phosphate <=> alpha-D-Glucose 6-phosphate (R00959, EC 5.4.2.2). Catalysed by phosphomannomutase / phosphoglucomutase: BTJ_3232.

## Modules complete in this genome
Galactonate degradation, De Ley-Doudoroff pathway, galactonate => glycerate-3P (M00552)
